Biosynthesis of unsaturated fatty acids in Saccharomyces cerevisiae S288C
Subsystem of Model Exported from COBRA Toolbox (hongzhonglu/yeast_GEM_multi_omics_analysis), a genome-scale metabolic model of Saccharomyces cerevisiae S288C. It holds 13 reactions and 3 genes.

1. enoyl-ACP reductase (butanoyl-ACP) (r_2151)
   H+ + NADPH + trans-but-2-enoyl-ACP => NADP(+) + butanoyl-ACP  (cytoplasm)
   Genes: ETR1 [YBR026C]

2. enoyl-ACP reductase (hexanoyl-ACP) (r_2152)
   H+ + NADPH + trans-hex-2-enoyl-ACP => NADP(+) + hexanoyl-ACP  (cytoplasm)
   Genes: ETR1 [YBR026C]

3. enoyl-ACP reductase (octanoyl-ACP) (r_2153)
   H+ + NADPH + trans-oct-2-enoyl-ACP => NADP(+) + octanoyl-ACP  (cytoplasm)
   Genes: ETR1 [YBR026C]

4. trans-2-enoyl-CoA reductase (n-C14:0CoA) (r_2175)
   H+ + NADPH + trans-tetradec-2-enoyl-CoA => myristoyl-CoA + NADP(+)  (cytoplasm)
   Genes: TSC13 [YDL015C]

5. trans-2-enoyl-CoA reductase (n-C16:0CoA) (r_2176)
   H+ + NADPH + trans-hexadec-2-enoyl-CoA => palmitoyl-CoA + NADP(+)  (cytoplasm)
   Genes: TSC13 [YDL015C]

6. palmitoyl-CoA desaturase (n-C16:0CoA -> n-C16:1CoA), ER membrane (r_2182)
   H+ + palmitoyl-CoA + oxygen + NADH => 2 H2O + palmitoleoyl-CoA(4-) + NAD  (cytoplasm)
   Genes: OLE1 [YGL055W]

7. trans-2-enoyl-CoA reductase (n-C18:0CoA) (r_2177)
   H+ + NADPH + trans-octadec-2-enoyl-CoA => stearoyl-CoA + NADP(+)  (cytoplasm)
   Genes: TSC13 [YDL015C]

8. stearoyl-CoA desaturase (n-C18:0CoA -> n-C18:1CoA), ER membrane (r_2183)
   H+ + stearoyl-CoA + oxygen + NADH => 2 H2O + NAD + oleoyl-CoA  (cytoplasm)
   Genes: OLE1 [YGL055W]

9. trans-2-enoyl-CoA reductase (n-C20:0CoA) (r_2178)
   H+ + NADPH + trans-icos-2-enoyl-CoA => icosanoyl-CoA + NADP(+)  (cytoplasm)
   Genes: TSC13 [YDL015C]

10. trans-2-enoyl-CoA reductase (n-C22:0CoA) (r_2179)
   H+ + NADPH + trans-docos-2-enoyl-CoA => docosanoyl-CoA + NADP(+)  (cytoplasm)
   Genes: TSC13 [YDL015C]

11. trans-2-enoyl-CoA reductase (n-C24:0CoA) (r_2180)
   H+ + NADPH + trans-tetracos-2-enoyl-CoA => tetracosanoyl-CoA + NADP(+)  (cytoplasm)
   Genes: TSC13 [YDL015C]

12. trans-2-enoyl-CoA reductase (n-C26:0CoA) (r_2181)
   H+ + NADPH + trans-hexacos-2-enoyl-CoA => NADP(+) + hexacosanoyl-CoA  (cytoplasm)
   Genes: TSC13 [YDL015C]

13. palmitoyl-CoA hydrolase (r_4583)
   H2O + trans-2,cis-9-octadecadienoyl-CoA => CoA + H+ + (9Z,12Z)-octadecadienoate  (cytoplasm)
   Note: metabolites observed in metabolomics data (PR #156)